One subsystem of Lactobacillus parabuchneri strain FAM23279 (Tjmoutinho/Lactobacillus), a genome-scale metabolic model of Lentilactobacillus parabuchneri: 8 reactions and 7 genes.
The model file names no subsystems; reactions are grouped by the subsystem or pathway that their identifiers have in BiGG, VMH, KEGG or MetaCyc, so a group may be only a fragment of its pathway.

reaction | equation | compartment | EC | gene rule | PMID
chenodeoxycholoyltaurine amidohydrolase | H2O + Taurochenodeoxycholate ⇌ Taurine + Chenodiol | cytosol | 3.5.1.24, 3.5.1.74 | 152331_._31_._peg_._151 or 152331_._31_._peg_._2257 | -
Taurocholate amidohydrolase | H2O + Taurocholate ⇌ Taurine + Cholate | cytosol | 3.5.1.24 | 152331_._31_._peg_._151 or 152331_._31_._peg_._2257 | -
Glycocholate amidohydrolase | H2O + Glycocholate ⇌ Glycine + Cholate | cytosol | 3.5.1.24 | 152331_._31_._peg_._151 or 152331_._31_._peg_._2257 | -
Glycochenodeoxycholate amidohydrolase | H2O + Glycochenodeoxycholate ⇌ Glycine + Chenodiol | cytosol | 3.5.1.24 | 152331_._31_._peg_._151 or 152331_._31_._peg_._2257 | -
3alpha,7alpha,12alpha-trihydroxy-5beta-cholanoyl-CoA:propanoyl-CoA C-acyltransferase | Propionyl-CoA + Choloyl-CoA ⇌ CoA + 3alpha,7alpha,12alpha-Trihydroxy-5beta-24-oxocholestanoyl-CoA | cytosol | 2.3.1.176 | 152331_._31_._peg_._1171 or 152331_._31_._peg_._344 | -
3alpha,7alpha,12alpha,24-tetrahydroxy-5beta-cholestanoyl-CoA:NAD+ oxidoreductase | NAD + 3alpha,7alpha,12alpha,24-Tetrahydroxy-5beta-cholestanoyl-CoA ⇌ NADH + H+ + 3alpha,7alpha,12alpha-Trihydroxy-5beta-24-oxocholestanoyl-CoA | cytosol | 1.1.1.35 | 152331_._31_._peg_._1023 or 152331_._31_._peg_._1841 or 152331_._31_._peg_._908 | -
3alpha,7alpha,24-trihydroxy-5beta-cholestanoyl-CoA:NAD+ oxidoreductase | NAD + 3alpha,7alpha,24-Trihydroxy-5beta-cholestanoyl-CoA ⇌ NADH + H+ + 3alpha,7alpha-Dihydroxy-5beta-24-oxocholestanoyl-CoA | cytosol | 1.1.1.35 | 152331_._31_._peg_._1023 or 152331_._31_._peg_._1841 or 152331_._31_._peg_._908 | -
Propanoyl-CoA:acetyl-CoA C-acyltransferase | Propionyl-CoA + Chenodeoxycholoyl-CoA ⇌ CoA + 3alpha,7alpha-Dihydroxy-5beta-24-oxocholestanoyl-CoA | cytosol | 2.3.1.176 | 152331_._31_._peg_._1171 or 152331_._31_._peg_._344 | -

Subsystem: Primary bile acid biosynthesis